A KEGG organism pathway
Organism: Paracoccus homiensis (Prokaryotes > Bacteria > Alphaproteobacteria > Paracoccus)
Projected from a reference pathway through KEGG orthologs, so not all of it need apply to this organism.
Only part of this genome's gene assignments is listed here.

## Reaction sequence 1 (genes listed for only part of it)
Step 1: alpha-D-Glucose => alpha-D-Glucose 6-phosphate. Reaction R01786 or R02189 or R09085.
Step 2: alpha-D-Glucose 6-phosphate <=> D-Fructose 6-phosphate (R13199, EC 5.3.1.9). Catalysed by glucose-6-phosphate isomerase: pgi (ACLISE_07575).
Step 3: D-Fructose 6-phosphate => D-Fructose 1,6-bisphosphate. Reaction R00756 or R05805.
Step 4: D-Fructose 1,6-bisphosphate <=> Glycerone phosphate + D-Glyceraldehyde 3-phosphate. Reaction R01068.
Step 5: Glycerone phosphate <=> D-Glyceraldehyde 3-phosphate. D-Glyceraldehyde 3-phosphate <=> Glycerone phosphate (R01015, EC 5.3.1.1). Catalysed by triosephosphate isomerase (TIM): tpiA (ACLISE_05900).
Step 6: D-Glyceraldehyde 3-phosphate <=> 3-Phospho-D-glyceroyl phosphate. D-Glyceraldehyde 3-phosphate + Orthophosphate + NAD+ <=> 3-Phospho-D-glyceroyl phosphate + NADH + H+ (R01061, EC 1.2.1.12). Catalysed by glyceraldehyde 3-phosphate dehydrogenase (phosphorylating): gap (ACLISE_04805).
Step 7: 3-Phospho-D-glyceroyl phosphate <=> 3-Phospho-D-glycerate. Reaction R01512.
Step 8: 3-Phospho-D-glycerate <=> 2-Phospho-D-glycerate. 2-Phospho-D-glycerate <=> 3-Phospho-D-glycerate (R01518, EC 5.4.2.12). Catalysed by 2,3-bisphosphoglycerate-independent phosphoglycerate mutase: gpmI (ACLISE_11110).
Step 9: 2-Phospho-D-glycerate <=> Phosphoenolpyruvate. 2-Phospho-D-glycerate <=> Phosphoenolpyruvate + H2O (R00658, EC 4.2.1.11). Catalysed by enolase 1/2/3: eno (ACLISE_06435), eno (ACLISE_15730).
Step 10: Phosphoenolpyruvate => Pyruvate. ATP + Pyruvate <=> ADP + Phosphoenolpyruvate (R00200, EC 2.7.1.40). Catalysed by pyruvate kinase: pyk (ACLISE_05035).

## Reaction sequence 2
Step 1: beta-D-Glucose 6-phosphate => D-Glucono-1,5-lactone 6-phosphate. beta-D-Glucose 6-phosphate + NADP+ <=> D-Glucono-1,5-lactone 6-phosphate + NADPH + H+ (R02736, EC 1.1.1.363, 1.1.1.49). Catalysed by glucose-6-phosphate 1-dehydrogenase: zwf (ACLISE_07585). Alternatively: beta-D-Glucose 6-phosphate + NAD+ <=> D-Glucono-1,5-lactone 6-phosphate + NADH + H+ (R10907, EC 1.1.1.363). Catalysed by glucose-6-phosphate 1-dehydrogenase: zwf.
Step 2: D-Glucono-1,5-lactone 6-phosphate => 6-Phospho-D-gluconate. D-Glucono-1,5-lactone 6-phosphate + H2O <=> 6-Phospho-D-gluconate (R02035, EC 3.1.1.31). Catalysed by 6-phosphogluconolactonase: pgl (ACLISE_07580).
Step 3: 6-Phospho-D-gluconate => D-Ribulose 5-phosphate. 6-Phospho-D-gluconate + NADP+ <=> D-Ribulose 5-phosphate + CO2 + NADPH + H+ (R01528, EC 1.1.1.44). Catalysed by 6-phosphogluconate dehydrogenase: gndA (ACLISE_04570). Alternatively: 6-Phospho-D-gluconate + NAD+ <=> D-Ribulose 5-phosphate + CO2 + NADH + H+ (R10221, EC 1.1.1.343). Catalysed by 6-phosphogluconate dehydrogenase: gndA.

## Reaction sequence 3
Step 1: 2-Oxoglutarate + Enzyme N6-(lipoyl)lysine => [Dihydrolipoyllysine-residue succinyltransferase] S-succinyldihydrolipoyllysine. 2-Oxoglutarate + Thiamin diphosphate <=> 3-Carboxy-1-hydroxypropyl-ThPP + CO2 (R00621, EC 1.2.4.2). Catalysed by 2-oxoglutarate dehydrogenase E1 component: ACLISE_07375. Then: 3-Carboxy-1-hydroxypropyl-ThPP + Enzyme N6-(lipoyl)lysine <=> [Dihydrolipoyllysine-residue succinyltransferase] S-succinyldihydrolipoyllysine + Thiamin diphosphate (R03316, EC 1.2.4.2). Catalysed by 2-oxoglutarate dehydrogenase E1 component: ACLISE_07375. Alternatively: 2-Oxoglutarate + Enzyme N6-(lipoyl)lysine <=> [Dihydrolipoyllysine-residue succinyltransferase] S-succinyldihydrolipoyllysine + CO2 (R01700, EC 1.2.4.2). Catalysed by 2-oxoglutarate dehydrogenase E1 component: ACLISE_07375.
Step 2: [Dihydrolipoyllysine-residue succinyltransferase] S-succinyldihydrolipoyllysine => Succinyl-CoA + Enzyme N6-(dihydrolipoyl)lysine. Succinyl-CoA + Enzyme N6-(dihydrolipoyl)lysine <=> CoA + [Dihydrolipoyllysine-residue succinyltransferase] S-succinyldihydrolipoyllysine (R02570, EC 2.3.1.61). Catalysed by 2-oxoglutarate dehydrogenase E2 component (dihydrolipoamide succinyltransferase): odhB (ACLISE_07380).
Step 3: Enzyme N6-(dihydrolipoyl)lysine => Enzyme N6-(lipoyl)lysine. Enzyme N6-(dihydrolipoyl)lysine + NAD+ <=> Enzyme N6-(lipoyl)lysine + NADH + H+ (R07618, EC 1.8.1.4). Catalysed by dihydrolipoyl dehydrogenase: lpdA (ACLISE_07400), lpdA (ACLISE_08525).
Step 4: Succinyl-CoA <=> Succinate. ATP + Succinate + CoA <=> ADP + Orthophosphate + Succinyl-CoA (R00405, EC 6.2.1.5). Catalysed by succinyl-CoA synthetase alpha subunit: sucD (ACLISE_07365); succinyl-CoA synthetase beta subunit: sucC (ACLISE_07360).
Step 5: Succinate <=> Fumarate. Quinone + Succinate <=> Hydroquinone + Fumarate (R02164, EC 1.3.5.1). Catalysed by succinate dehydrogenase flavoprotein subunit: sdhA (ACLISE_07310); succinate dehydrogenase iron-sulfur subunit: ACLISE_07290.
Step 6: Fumarate <=> (S)-Malate. (S)-Malate <=> Fumarate + H2O (R01082, EC 4.2.1.2). Catalysed by fumarate hydratase, class II: fumC (ACLISE_08485).
Step 7: (S)-Malate <=> Oxaloacetate. (S)-Malate + NAD+ <=> Oxaloacetate + NADH + H+ (R00342, EC 1.1.1.37). Catalysed by malate dehydrogenase: mdh (ACLISE_07350).

## Reaction sequence 4 (genes listed for only part of it)
Step 1: D-Fructose 6-phosphate + D-Glyceraldehyde 3-phosphate <=> D-Erythrose 4-phosphate + D-Xylulose 5-phosphate (R01067, EC 2.2.1.1). Catalysed by transketolase: tkt (ACLISE_05460).
Step 2: D-Erythrose 4-phosphate + D-Fructose 6-phosphate <=> Sedoheptulose 7-phosphate + D-Glyceraldehyde 3-phosphate. Sedoheptulose 7-phosphate + D-Glyceraldehyde 3-phosphate <=> D-Erythrose 4-phosphate + D-Fructose 6-phosphate (R08575, EC 2.2.1.2). Catalysed by transaldolase: fsa (ACLISE_00470).
Step 3: Sedoheptulose 7-phosphate + D-Glyceraldehyde 3-phosphate <=> D-Ribose 5-phosphate + D-Xylulose 5-phosphate (R01641, EC 2.2.1.1). Catalysed by transketolase: tkt.
Step 4: D-Xylulose 5-phosphate <=> D-Ribulose 5-phosphate. Reaction R01529.
Step 5: D-Ribulose 5-phosphate <=> D-Ribose 5-phosphate. D-Ribose 5-phosphate <=> D-Ribulose 5-phosphate (R01056, EC 5.3.1.6). Catalysed by ribose 5-phosphate isomerase A: rpiA (ACLISE_05950).

## Reaction sequence 5
Step 1: beta-D-Glucose 6-phosphate => D-Glucono-1,5-lactone 6-phosphate. Reaction R02736 (zwf), as in step 1 of reaction sequence 2.
Step 2: D-Glucono-1,5-lactone 6-phosphate => 6-Phospho-D-gluconate. Reaction R02035 (pgl), as in step 2 of reaction sequence 2.
Step 3: 6-Phospho-D-gluconate => 2-Dehydro-3-deoxy-6-phospho-D-gluconate. 6-Phospho-D-gluconate <=> 2-Dehydro-3-deoxy-6-phospho-D-gluconate + H2O (R02036, EC 4.2.1.12). Catalysed by phosphogluconate dehydratase: edd (ACLISE_04210).
Step 4: 2-Dehydro-3-deoxy-6-phospho-D-gluconate <=> D-Glyceraldehyde 3-phosphate + Pyruvate (R05605, EC 4.1.2.14). Catalysed by 2-dehydro-3-deoxyphosphogluconate aldolase / (4S)-4-hydroxy-2-oxoglutarate aldolase: eda (ACLISE_06000).

## Reaction sequence 6
Step 1: Oxaloacetate + Acetyl-CoA <=> Citrate. Citrate + CoA <=> Acetyl-CoA + H2O + Oxaloacetate (R00351, EC 2.3.3.1). Catalysed by citrate synthase: gltA (ACLISE_01455).
Step 2: Citrate => Isocitrate. Citrate <=> cis-Aconitate + H2O (R01325, EC 4.2.1.3). Catalysed by aconitate hydratase A / 2-methylisocitrate dehydratase: acnA (ACLISE_04110), acnA (ACLISE_14570). Then: Isocitrate <=> cis-Aconitate + H2O (R01900, EC 4.2.1.3). Catalysed by aconitate hydratase A / 2-methylisocitrate dehydratase: acnA. Alternatively: Citrate <=> Isocitrate (R01324, EC 4.2.1.3). Catalysed by aconitate hydratase A / 2-methylisocitrate dehydratase: acnA.
Step 3: Isocitrate => 2-Oxoglutarate. Isocitrate + NADP+ <=> Oxalosuccinate + NADPH + H+ (R01899, EC 1.1.1.42). Catalysed by isocitrate dehydrogenase: ACLISE_02270. Then: Oxalosuccinate <=> 2-Oxoglutarate + CO2 (R00268, EC 1.1.1.42). Catalysed by isocitrate dehydrogenase: ACLISE_02270. Alternatively: Isocitrate + NADP+ <=> 2-Oxoglutarate + CO2 + NADPH + H+ (R00267, EC 1.1.1.42). Catalysed by isocitrate dehydrogenase: ACLISE_02270.

## Reaction sequence 7 (genes listed for only part of it)
Step 1: CO2 + D-Ribulose 1,5-bisphosphate => 3-Phospho-D-glycerate. Reaction R00024.
Step 2: 3-Phospho-D-glycerate <=> 3-Phospho-D-glyceroyl phosphate. Reaction R01512.
Step 3: 3-Phospho-D-glyceroyl phosphate <=> D-Glyceraldehyde 3-phosphate. Reaction R01061 (gap), as in step 6 of reaction sequence 1.
Step 4: D-Glyceraldehyde 3-phosphate <=> Glycerone phosphate. Reaction R01015 (tpiA), as in step 5 of reaction sequence 1.
Step 5: D-Glyceraldehyde 3-phosphate + Glycerone phosphate <=> D-Fructose 1,6-bisphosphate. Reaction R01068.
Step 6: D-Fructose 1,6-bisphosphate => D-Fructose 6-phosphate. D-Fructose 1,6-bisphosphate + H2O <=> D-Fructose 6-phosphate + Orthophosphate (R00762, EC 3.1.3.11). Catalysed by fructose-1,6-bisphosphatase II / sedoheptulose-1,7-bisphosphatase: glpX (ACLISE_11070).
Step 7: D-Fructose 6-phosphate + D-Glyceraldehyde 3-phosphate <=> D-Erythrose 4-phosphate + D-Xylulose 5-phosphate. Reaction R01067 (tkt), as in step 1 of reaction sequence 4.
Step 8: D-Erythrose 4-phosphate + Glycerone phosphate => Sedoheptulose 1,7-bisphosphate. Reaction R01829.
Step 9: From the product of step 7: D-Erythrose 4-phosphate + D-Fructose 6-phosphate <=> Sedoheptulose 7-phosphate + D-Glyceraldehyde 3-phosphate. Reaction R08575 (fsa), as in step 2 of reaction sequence 4.
Step 10: From the product of step 8: Sedoheptulose 1,7-bisphosphate => Sedoheptulose 7-phosphate. Sedoheptulose 1,7-bisphosphate + H2O <=> Sedoheptulose 7-phosphate + Orthophosphate (R01845, EC 3.1.3.11, 3.1.3.37). Catalysed by fructose-1,6-bisphosphatase II / sedoheptulose-1,7-bisphosphatase: glpX.
Step 11: Sedoheptulose 7-phosphate + D-Glyceraldehyde 3-phosphate <=> D-Ribose 5-phosphate + D-Xylulose 5-phosphate. Reaction R01641 (tkt), as in step 3 of reaction sequence 4.
Step 12: D-Ribose 5-phosphate <=> D-Ribulose 5-phosphate. Reaction R01056 (rpiA), as in step 5 of reaction sequence 4.
Step 13: From the product of step 11: D-Xylulose 5-phosphate <=> D-Ribulose 5-phosphate. Reaction R01529.
Step 14: D-Ribulose 5-phosphate => D-Ribulose 1,5-bisphosphate. Reaction R01523.

## Reaction sequence 8 (genes listed for only part of it)
Step 1: Glycine + Lipoylprotein => [Protein]-S8-aminomethyldihydrolipoyllysine + CO2. Reaction R03425.
Step 2: [Protein]-S8-aminomethyldihydrolipoyllysine + Tetrahydrofolate <=> Dihydrolipoylprotein + 5,10-Methylenetetrahydrofolate + Ammonia (R04125, EC 2.1.2.10). Catalysed by glycine cleavage system T protein (aminomethyltransferase): gcvT (ACLISE_12080).
Step 3: Dihydrolipoylprotein => Lipoylprotein. Dihydrolipoylprotein + NAD+ <=> Lipoylprotein + NADH + H+ (R03815, EC 1.8.1.4). Catalysed by dihydrolipoyl dehydrogenase: lpdA.
Step 4: From the substrate of step 2: Glycine + Tetrahydrofolate => Ammonia + 5,10-Methylenetetrahydrofolate. Glycine + Tetrahydrofolate + NAD+ <=> 5,10-Methylenetetrahydrofolate + Ammonia + CO2 + NADH + H+ (R01221, EC 1.4.1.27). Catalysed by dihydrolipoyl dehydrogenase: lpdA; glycine cleavage system T protein (aminomethyltransferase): gcvT; glycine cleavage system H protein: gcvH (ACLISE_12085).

## Further reactions
- Acetyl-CoA => Malonyl-CoA. ATP + Acetyl-CoA + HCO3- <=> ADP + Orthophosphate + Malonyl-CoA (R00742, EC 6.4.1.2). Catalysed by acetyl-CoA carboxylase, biotin carboxylase subunit: accC (ACLISE_05100); acetyl-CoA carboxylase carboxyl transferase subunit beta: accD (ACLISE_11355); acetyl-CoA carboxylase biotin carboxyl carrier protein: accB (ACLISE_05105).
- 3-Hydroxypropionyl-CoA => Propenoyl-CoA. 3-Hydroxypropionyl-CoA <=> Propenoyl-CoA + H2O (R03045, EC 4.2.1.17). Catalysed by 3-hydroxyacyl-CoA dehydrogenase / enoyl-CoA hydratase / 3-hydroxybutyryl-CoA epimerase: ACLISE_08970.
- (R)-Methylmalonyl-CoA <=> Succinyl-CoA (R00833, EC 5.4.99.2). Catalysed by methylmalonyl-CoA mutase: scpA (ACLISE_05535).
- Crotonoyl-CoA <=> (S)-3-Hydroxybutanoyl-CoA. (S)-3-Hydroxybutanoyl-CoA <=> Crotonoyl-CoA + H2O (R03026, EC 4.2.1.150, 4.2.1.17). Catalysed by short-chain-enoyl-CoA hydratase: ACLISE_13680; 3-hydroxyacyl-CoA dehydrogenase / enoyl-CoA hydratase / 3-hydroxybutyryl-CoA epimerase: ACLISE_08970.
- (S)-3-Hydroxybutanoyl-CoA <=> Acetoacetyl-CoA. (S)-3-Hydroxybutanoyl-CoA + NAD+ <=> Acetoacetyl-CoA + NADH + H+ (R01975, EC 1.1.1.35). Catalysed by 3-hydroxyacyl-CoA dehydrogenase / enoyl-CoA hydratase / 3-hydroxybutyryl-CoA epimerase: ACLISE_08970.
- Glycine => L-Serine. 5,10-Methylenetetrahydrofolate + Glycine + H2O <=> Tetrahydrofolate + L-Serine (R00945, EC 2.1.2.1). Catalysed by glycine hydroxymethyltransferase: glyA (ACLISE_02655), glyA (ACLISE_07100).
- 10-Formyltetrahydrofolate => 5,10-Methenyltetrahydrofolate. 5,10-Methenyltetrahydrofolate + H2O <=> 10-Formyltetrahydrofolate + H+ (R01655, EC 3.5.4.9). Catalysed by methylenetetrahydrofolate dehydrogenase (NADP+) / methenyltetrahydrofolate cyclohydrolase: folD (ACLISE_01625), folD (ACLISE_14320).
- 5,10-Methenyltetrahydrofolate => 5,10-Methylenetetrahydrofolate. 5,10-Methylenetetrahydrofolate + NADP+ <=> 5,10-Methenyltetrahydrofolate + NADPH (R01220, EC 1.5.1.5). Catalysed by methylenetetrahydrofolate dehydrogenase (NADP+) / methenyltetrahydrofolate cyclohydrolase: folD.
- 5,10-Methylenetetrahydrofolate => 5-Methyltetrahydrofolate. 5-Methyltetrahydrofolate + NAD+ <=> 5,10-Methylenetetrahydrofolate + NADH + H+ (R07168, EC 1.5.1.54). Catalysed by methylenetetrahydrofolate reductase (NADH): metF (ACLISE_01030).
- O-Phospho-L-serine => L-Serine. O-Phospho-L-serine + H2O <=> L-Serine + Orthophosphate (R00582, EC 3.1.3.3). Catalysed by phosphoserine phosphatase: serB (ACLISE_11750).
- L-Serine => O-Acetyl-L-serine. L-Serine + Acetyl-CoA <=> O-Acetyl-L-serine + CoA (R00586, EC 2.3.1.30). Catalysed by serine O-acetyltransferase: ACLISE_14000.
- (Z)-But-2-ene-1,2,3-tricarboxylate <=> (2S,3R)-3-Hydroxybutane-1,2,3-tricarboxylate. (2S,3R)-3-Hydroxybutane-1,2,3-tricarboxylate <=> (Z)-But-2-ene-1,2,3-tricarboxylate + H2O (R04425, EC 4.2.1.99). Catalysed by aconitate hydratase A / 2-methylisocitrate dehydratase: acnA.
- Pyruvate => Acetyl-CoA. Pyruvate + CoA + NAD+ <=> Acetyl-CoA + CO2 + NADH + H+ (R00209, EC 1.2.1.104). Catalysed by pyruvate dehydrogenase E1 component subunit alpha: pdhA (ACLISE_02430); dihydrolipoyl dehydrogenase: lpdA.
- 2-Oxoglutarate => Succinyl-CoA. 2-Oxoglutarate + CoA + NAD+ <=> Succinyl-CoA + CO2 + NADH + H+ (R08549, EC 1.2.1.105). Catalysed by 2-oxoglutarate dehydrogenase E1 component: ACLISE_07375; dihydrolipoyl dehydrogenase: lpdA; 2-oxoglutarate dehydrogenase E2 component (dihydrolipoamide succinyltransferase): odhB.
- alpha-D-Glucose 6-phosphate <=> beta-D-Fructose 6-phosphate (R02740, EC 5.3.1.9). Catalysed by glucose-6-phosphate isomerase: pgi.
- L-Serine => Ammonia + Pyruvate. L-Serine <=> Pyruvate + Ammonia (R00220, EC 4.3.1.19). Catalysed by threonine dehydratase: eutB (ACLISE_09165), ilvA (ACLISE_09745).
- Formate => CO2. Formate + NAD+ <=> H+ + CO2 + NADH (R00519, EC 1.17.1.9). Catalysed by formate dehydrogenase major subunit: fdhF (ACLISE_08100), fdnG (ACLISE_11635).
- Formaldehyde => Formate. S-Formylglutathione + H2O <=> Formate + Glutathione (R00527, EC 3.1.2.12). Catalysed by S-formylglutathione hydrolase: fghA (ACLISE_13605).
- Formaldehyde => Formate. Glutathione + Formaldehyde <=> S-(Hydroxymethyl)glutathione (R06982, EC 4.4.1.22). Catalysed by S-(hydroxymethyl)glutathione synthase: gfa (ACLISE_13590).

Name of this pathway: Carbon metabolism - Paracoccus homiensis
KEGG pathway phoi01200
Class: Pathway map

## Modules complete in this genome
- Cysteine biosynthesis, serine => cysteine (M00021)
- Citrate cycle, first carbon oxidation, oxaloacetate => 2-oxoglutarate (M00010)
- Citrate cycle, second carbon oxidation, 2-oxoglutarate => oxaloacetate (M00011)
- Glycolysis, core module involving three-carbon compounds (M00002)
- Pentose phosphate pathway, oxidative phase, glucose-6P => ribulose-5P (M00006)
- Glycolysis (Embden-Meyerhof pathway), glucose => pyruvate (M00001)
- Pentose phosphate pathway, non-oxidative phase, fructose-6P => ribose-5P (M00007)
- Entner-Doudoroff pathway, glucose-6P => glyceraldehyde-3P + pyruvate (M00008)
- Ethylmalonyl pathway (M00373)
